KBase model GCF_000006745.1: Histidine metabolism
Organism: Vibrio cholerae O1 biovar El Tor str. N16961
15 reactions and 15 genes.
The model file names no subsystems; reactions are grouped by the subsystem or pathway that their identifiers have in BiGG, VMH, KEGG or MetaCyc, so a group may be only a fragment of its pathway.

1. 5-Amino-2-oxopentanoate:2-oxoglutarate aminotransferase, EC 2.6.1.9
   2-Oxoglutarate + L-histidinol-phosphate ⇌ L-Glutamate + imidazole acetol-phosphate  (cytosol)
   Genes: VC1134

2. N-Formimino-L-glutamate formiminohydrolase, EC 3.5.3.8
   L-Glutamate + Formamide → H2O + N-Formimino-L-glutamate  (cytosol)
   Genes: VC1204

3. 1-(5-phospho-D-ribosyl)-ATP:diphosphate phospho-alpha-D-ribosyl-transferase, EC 2.4.2.17
   ATP + PRPP → PPi + H+ + Phosphoribosyl-ATP  (cytosol)
   Genes: VC1132

4. Phosphoribosyl-ATP pyrophosphohydrolase, EC 3.6.1.31
   H2O + Phosphoribosyl-ATP → PPi + 2 H+ + Phosphoribosyl-AMP  (cytosol)
   Genes: VC1139

5. 1-(5-phospho-D-ribosyl)-AMP 1,6-hydrolase, EC 3.5.4.19
   H2O + Phosphoribosyl-AMP ⇌ phosphoribosylformiminoaicar-phosphate  (cytosol)
   Genes: VC1139

6. N-(5'-Phospho-D-ribosylformimino)-5-amino-1- (5''-phospho-D-ribosyl)-4-imidazolecarboxamide ketol-isomerase, EC 5.3.1.16
   H+ + phosphoribosylformiminoaicar-phosphate ⇌ phosphoribulosylformimino-AICAR-phosphate  (cytosol)
   Genes: VC1137

7. Imidazole-glycerol-3-phosphate synthase, EC 2.4.2.-, 4.1.3.-, 4.3.2.10
   L-Glutamine + phosphoribulosylformimino-AICAR-phosphate → L-Glutamate + 2 H+ + D-erythro-imidazol-glycerol-phosphate + AICAR  (cytosol)
   Genes: VC1138 and VC1136

8. D-erythro-1-(Imidazol-4-yl)glycerol 3-phosphate hydro-lyase, EC 4.2.1.19
   D-erythro-imidazol-glycerol-phosphate → H2O + imidazole acetol-phosphate  (cytosol)
   Genes: VC1135

9. L-Histidinol-phosphate phosphohydrolase, EC 3.1.3.15
   H2O + L-histidinol-phosphate → Phosphate + L-Histidinol  (cytosol)
   Genes: VC1135

10. L-Histidinol:NAD+ oxidoreductase, EC 1.1.1.23
   NAD + L-Histidinol ⇌ NADH + H+ + L-Histidinal  (cytosol)
   Genes: VC1133

11. L-Histidinal:NAD+ oxidoreductase, EC 1.1.1.23
   H2O + NAD + L-Histidinal → NADH + 2 H+ + L-Histidine  (cytosol)
   Genes: VC1133

12. L-histidine ammonia-lyase (urocanate-forming), EC 4.3.1.3
   L-Histidine → NH3 + Urocanate  (cytosol)
   Genes: VC1202

13. 4,5-Dihydro-4-oxo-5-imidazolepropanoate hydro-lyase, EC 4.2.1.49
   H+ + 4-Imidazolone-5-propanoate ⇌ H2O + Urocanate  (cytosol)
   Genes: VC1203

14. 4-imidazolone-5-propanoate amidohydrolase, EC 3.5.2.7
   H2O + H+ + 4-Imidazolone-5-propanoate → N-Formimino-L-glutamate  (cytosol)
   Genes: VC1205

15. Imidazole acetaldehyde:NAD+ oxidoreductase, EC 1.2.1.3
   H2O + NAD + Imidazole acetaldehyde → NADH + 2 H+ + 4-Imidazoleacetate  (cytosol)
   Genes: VCA1067 and VC1819 and VC0819

Genes: VC1134, VC1202, VC1132, VC1135, VC1133, VC1139, VC1137, VC1205, VC1138, VC1136, VCA1067, VC1819, VC0819, VC1204, VC1203